Aromatic Compound degradation in an organism or community that the file does not name
Subsystem of 23973 (SBRG/Pseudomonas_putida_GEMs), a genome-scale metabolic model of an organism or community that the file does not name. It holds 3 reactions and 3 genes.
The model file names no subsystems; reactions are grouped by the subsystem or pathway that their identifiers have in BiGG, VMH, KEGG or MetaCyc, so a group may be only a fragment of its pathway.

1. Benzyl alcohol dehydrogenase, EC 1.1.1.90
   Benzyl alcohol + NAD+ -> Benzaldehyde + H+ + NADH  (cytosol)
   Genes: pWW0_128

2. Benzaldehyde dehydrogenase, EC 1.2.1.28, 1.2.1.29
   Benzaldehyde + H2O + NAD+ -> Benzoate + 2 H+ + NADH  (cytosol)
   Genes: pWW0_131

3. vanillinNAD oxidoreductase 4hbald, EC 1.2.1.67
   4-Hydroxybenzaldehyde + H2O + NAD+ -> 4-Hydroxybenzoate + 2 H+ + NADH  (cytosol)
   Genes: PP_3357